One subsystem of AGORA2 Helicobacter pylori GAMchJs124i, a genome-scale metabolic model of Helicobacter pylori GAMchJs124i, version 2.01: 3 reactions and 7 genes.
Reactions are grouped by the subsystem they have in other AGORA2 strains.

- 2-Dehydro-3-deoxy-D-galactonate 6-phosphate <=> Glyceraldehyde 3-phosphate + Pyruvate in the cytoplasm. 2-dehydro-3-deoxy-6-phosphogalactonate aldolase (EC 4.1.2.21), encoded by HMPREF1434_RS0101720 or HMPREF1434_RS07480 or WP_001977848.1 or WP_000688997.1.
- D-Glucose 1-phosphate + H+ + UTP <=> Diphosphate + UDPglucose in the cytoplasm. UTP-Glucose-1-Phosphate Uridylyltransferase (EC 2.7.7.9), encoded by HMPREF1434_RS03810 or WP_001955880.1.
- UDPglucose <=> UDP-D-galactose(2-) in the cytoplasm. UDPglucose 4-Epimerase (EC 5.1.3.2), encoded by HMPREF1434_RS08155.

Genes: HMPREF1434_RS0101720, HMPREF1434_RS07480, WP_001977848.1, WP_000688997.1, HMPREF1434_RS03810, WP_001955880.1, HMPREF1434_RS08155

Subsystem: Galactose metabolism